AGORA2 Helicobacter pylori Cuz20: Purine catabolism
Organism: Helicobacter pylori Cuz20
10 reactions and 12 genes.
Reactions are grouped by the subsystem they have in other AGORA2 strains.

1. 5-Hydroxyisourate amidohydrolase (5HISAH)
   5-Hydroxyisourate + H2O <=> 5-Hydroxy-2-oxo-4-ureido-2,5-dihydro-1H-imidazole-5-carboxylate + H+  (cytoplasm)
   Genes: WP_000406766.1 or WP_000924950.1 or HPCU_RS01600 or HPCU_RS03055

2. Purine nucleoside:orthophosphate ribosyltransferase (PNSDOPRT)
   Nebularine + phosphate <=> Purine + alpha-D-Ribose 1-phosphate  (cytoplasm)
   Genes: WP_000187676.1 or WP_000725418.1 or WP_014534326.1

3. Purine-Nucleoside Phosphorylase (Guanosine) (PUNP3), EC 2.4.2.1, 2.4.2.15
   Guanosine + phosphate <=> Guanine + alpha-D-Ribose 1-phosphate  (cytoplasm)
   Genes: HPCU_RS05850 or WP_014534326.1 or WP_000725418.1 or WP_000187676.1 or WP_000404041.1

4. Purine-Nucleoside Phosphorylase (Deoxyguanosine) (PUNP4), EC 2.4.2.1, 2.4.2.4
   Deoxyguanosine + phosphate <=> 2-Deoxy-D-ribose 1-phosphate + Guanine  (cytoplasm)
   Genes: HPCU_RS05850 or WP_014534326.1 or WP_000725418.1 or WP_000187676.1

5. Purine-Nucleoside Phosphorylase (Deoxyadenosine) (PUNP2), EC 2.4.2.1
   2-deoxyadenosine + phosphate <=> 2-Deoxy-D-ribose 1-phosphate + Adenine  (cytoplasm)
   Genes: HPCU_RS05850 or WP_014534326.1 or WP_000187676.1 or WP_000725418.1

6. Purine-Nucleoside Phosphorylase (Deoxyinosine) (PUNP6), EC 2.4.2.1, 2.4.2.4
   Deoxyinosine + phosphate <=> 2-Deoxy-D-ribose 1-phosphate + Hypoxanthine  (cytoplasm)
   Genes: HPCU_RS05850 or WP_014534326.1 or WP_000187676.1 or WP_000725418.1

7. Purine-Nucleoside Phosphorylase (Inosine) (PUNP5), EC 2.4.2.1, 2.4.2.15
   Inosine + phosphate <=> Hypoxanthine + alpha-D-Ribose 1-phosphate  (cytoplasm)
   Genes: HPCU_RS05850 or WP_000187676.1 or WP_000725418.1 or WP_014534326.1 or WP_000404041.1

8. 5-Ureido-4-imidazole carboxylate hydrolase (UICH)
   5-Ureido-4-imidazole carboxylate + H2O + 2 H+ <=> 4-Amino-5-imidazolecarboxylic acid + CO2 + Ammonium  (cytoplasm)
   Genes: WP_000827236.1 or HPCU_RS00230

9. Ureidoglycine aminohydrolase (URDGLYAH), EC 3.5.3.26
   H2O + Ureidoglycine <=> Ammonium + (-)-Ureidoglycolate  (cytoplasm)
   Genes: WP_000827236.1 or HPCU_RS00230

10. Xanthine phosphoribosyltransferase, reversible (XPPTr), EC 2.4.2.22, 2.4.2.8
   Diphosphate + Xanthosine 5-phosphate <=> 5-Phospho-alpha-D-ribose 1-diphosphate + Xanthine  (cytoplasm)
   Genes: HPCU_RS03775